AGORA2 Escherichia coli KTE171: Heme synthesis
Organism: Escherichia coli KTE171
9 reactions and 10 genes.

1. Ferrochelatase, Cytosol (FCLTc)
   Fe2+ + Protoporphyrin -> 2 H+ + Protoheme  (cytosol)
   Genes: A31Q_RS17715

2. Heme O synthase (HEMEOS), EC 2.5.1.-
   Farnesyl diphosphate + H2O + Protoheme -> Heme O + Diphosphate  (cytosol)
   Genes: A31Q_RS17945

3. glutamate-1-semialdehyde aminotransferase (G1SAT), EC 5.4.3.8
   L-Glutamate 1-semialdehyde <-> 5-Amino-4-oxopentanoate  (cytosol)
   Genes: A31Q_RS19415

4. Porphobilinogen Synthase (PPBNGS), EC 4.2.1.24
   2 5-Amino-4-oxopentanoate -> 2 H2O + H+ + Porphobilinogen  (cytosol)
   Genes: A31Q_RS18220

5. Hydroxymethylbilane Synthase (HMBS), EC 2.5.1.61, 4.3.1.8
   H2O + 4 Porphobilinogen -> Hydroxymethylbilane + 4 Ammonium  (cytosol)
   Genes: A31Q_RS00870

6. Uroporphyrinogen-Iii Synthase (UPP3S), EC 4.2.1.75
   Hydroxymethylbilane -> H2O + Uroporphyrinogen III  (cytosol)
   Genes: A31Q_RS00875 or (A31Q_RS18375 or WP_001275859.1)

7. Uroporphyrinogen Decarboxylase (Uroporphyrinogen Iii) (UPPDC1), EC 4.1.1.37
   4 H+ + Uroporphyrinogen III -> 4 CO2 + Coproporphyrinogen III  (cytosol)
   Genes: A31Q_RS21955

8. Coproporphyrinogen Oxidase (O2 Required) (CPPPGO), EC 1.3.3.3
   Coproporphyrinogen III + 2 H+ + O2 -> 2 CO2 + 2 H2O + Protoporphyrinogen IX  (cytosol)
   Genes: A31Q_RS07390

9. uroporphyrinogen decarboxylase (uroporphyrinogen I) (UPPDC2b), EC 4.1.1.37
   UroporphyrinogenI + 4 H+ -> 4 CO2 + Coproporphyrinogen I  (cytosol)
   Genes: A31Q_RS21955

Genes: A31Q_RS07390, A31Q_RS17715, A31Q_RS19415, A31Q_RS17945, A31Q_RS00870, A31Q_RS18220, A31Q_RS00875, A31Q_RS18375, WP_001275859.1, A31Q_RS21955